Cardiolipin Biosynthesis CL(14:0/14:1(9Z)/18:0/24:1(11Z)) (SMP0007749, PW008607)

Organism: Saccharomyces cerevisiae
Category: Metabolite Pathway / Metabolic

Summary:
The biosynthesis of cardiolipin (CL) begins in the endoplasmic reticulum. Glycerone phosphate interacts with an NADPH resulting in the release of NADP and glycerol 3-phosphate. Glycerol 3-phosphate reacts with glycerol-3-phosphate O-acyltransferase resulting in the release of 1-acyl-sn-glycerol 3-phosphate (lysophosphatidic acid or LysoPA). The resulting compound reacts with an acyl-CoA via lysophosphatidate acyltransferase, resulting in the release of a phosphatidic acid (PA or 1,2-diacyl-sn-glycerol 3-phosphate). Phosphatidic acid is transported to the mitochondrial outer membrane. Once in, it gets transported into the mitochondrial inner membrane. The phosphatidic acid reacts with cytidine triphosphate through a phosphatidate cytidyltransferase resulting in the release of a CDP-diacylglycerol (CDP-DG). The resulting compound reacts with a glycerol 3-phosphate through a CDP-diacylglycerol-glycerol-3-phosphate 3-phosphatidyltransferase resulting in the release of cytidine monophosphate and phosphatidylglycerophosphate (PGP). PGP reacts with phosphatidylglycerophosphatase GEP4 resulting in the release of phosphatidylglycerol (PG). PG reacts with a CDP-DG through a cardiolipin synthase resulting in the release of CL and cytidine monophosphate. Cardiolipin remodelling begins with the removal of an acyl chain to form 1-monolysocardiolipin (1-MLCL) via the lipase Cld1p. This is followed by the enzyme Taz1p transferring an acyl chain from a phospholipid (e.g. phosphatidylcholine) to reform cardiolipin.

Proteins:
Glycerol-3-phosphate O-acyltransferase 2 (GPT2, P36148); Glycerol-3-phosphate O-acyltransferase 1 (SCT1, P32784); acyl-CoA:lyso-phospholipid acyltransferase (ALE1, Q08548); Probable 1-acyl-sn-glycerol-3-phosphate acyltransferase (SLC1, P33333); Lipase 4 (TGL4, P36165); Lysophosphatidic acid:oleoyl-CoA acyltransferase 1 (LOA1, Q06508); Lipase 5 (TGL5, Q12043); CDP-diacylglycerol--glycerol-3-phosphate 3-phosphatidyltransferase (PGS1, P25578); Phosphatidate cytidylyltransferase, mitochondrial (TAM41, P53230); Phosphatidylglycerophosphatase GEP4, mitochondrial (GEP4, P38812); Protein UPS1, mitochondrial (UPS1, Q05776); Mitochondrial distribution and morphology protein 34 (MDM34, P53083); Phosphatidate cytidylyltransferase (CDS1, P38221); Mitochondrial distribution and morphology protein 35 (MDM35, O60200); Maintenance of mitochondrial morphology protein 1 (MMM1, P41800); Mitochondrial distribution and morphology protein 10 (MDM10, P18409); Mitochondrial distribution and morphology protein 12 (MDM12, Q92328); Cardiolipin synthase (CMP-forming) (CRD1, Q07560); lipase Cldp1 (CENPK1137D_3078, N1P9W4); transacylase Taz1p (CENPK1137D_1833, N1NWI7)

Metabolites:
(2E)-Hexadecenoyl-CoA; 1-MLCL(0:0/14:0/14:1(9Z)/18:0); 1-palmitoylglycerol 3-phosphate; 2-MLCL(14:0/14:1(9Z)/18:0/0:0); CDP-DG(14:0/14:1(9Z)); CDP-DG(18:0/24:1(11Z)); CL(14:0/14:1(9Z)/18:0/24:1(11Z)); Coenzyme A; Cytidine monophosphate; Cytidine triphosphate; Glycerol 3-phosphate; Glycerone phosphate; Hydrogen Ion; NADP; NADPH; PA(14:0/14:1(9Z)); PG(16:0/16:0); PGP(16:0/16:0); Palmityl-CoA; Phosphate; Pyrophosphate; Water

Steps:
1. Hydrogen Ion + Glycerone phosphate + NADPH => NADP + Glycerol 3-phosphate
2. (2E)-Hexadecenoyl-CoA + Glycerol 3-phosphate => Coenzyme A + 1-palmitoylglycerol 3-phosphate; catalysed by Glycerol-3-phosphate O-acyltransferase (GPT2, SCT1)
3. Palmityl-CoA + 1-palmitoylglycerol 3-phosphate => Coenzyme A + PA(14:0/14:1(9Z)); catalysed by oleoyl-CoA: lysophosphatidate acyltransferase (LOA1, ALE1, TGL4, SLC1, TGL5)
4. Transport: PA(14:0/14:1(9Z)) [Mitochondrial Outer Membrane] => PA(14:0/14:1(9Z)) [Inner Membrane]; transporter: Ups1/Mdm35p heterodimer (UPS1, MDM35)
5. Transport: PA(14:0/14:1(9Z)) [Endoplasmic Reticulum] => PA(14:0/14:1(9Z)) [Mitochondrial Outer Membrane]; transporter: ERMES COMPLEX (MMM1, MDM12, MDM10, MDM34)
6. PA(14:0/14:1(9Z)) + Cytidine triphosphate + Hydrogen Ion => CDP-DG(14:0/14:1(9Z)) + Pyrophosphate; catalysed by Phosphatidate cytidylyltransferase (CDS1, TAM41); EC 2.7.7.41
7. CDP-DG(14:0/14:1(9Z)) + Glycerol 3-phosphate => Cytidine monophosphate + PGP(16:0/16:0) + Hydrogen Ion; catalysed by CDP-diacylglycerol--glycerol-3-phosphate 3-phosphatidyltransferase (PGS1); EC 2.7.8.5
8. Water + PGP(16:0/16:0) => PG(16:0/16:0) + Phosphate; catalysed by Phosphatidylglycerophosphatase GEP4, mitochondrial (GEP4); EC 3.1.3.27
9. PG(16:0/16:0) + CDP-DG(18:0/24:1(11Z)) => Cytidine monophosphate + Hydrogen Ion + CL(14:0/14:1(9Z)/18:0/24:1(11Z)); catalysed by Cardiolipin synthase (CMP-forming) (CRD1); EC 2.7.8.41
10. CL(14:0/14:1(9Z)/18:0/24:1(11Z)) => CL(14:0/14:1(9Z)/18:0/24:1(11Z)) (the change is not specified)
11. CL(14:0/14:1(9Z)/18:0/24:1(11Z)) => 1-MLCL(0:0/14:0/14:1(9Z)/18:0); catalysed by lipase Cldp1 (CENPK1137D_3078)
12. 1-MLCL(0:0/14:0/14:1(9Z)/18:0) => 2-MLCL(14:0/14:1(9Z)/18:0/0:0)
13. 2-MLCL(14:0/14:1(9Z)/18:0/0:0) => 2-MLCL(14:0/14:1(9Z)/18:0/0:0) (the change is not specified)
14. 2-MLCL(14:0/14:1(9Z)/18:0/0:0) => CL(14:0/14:1(9Z)/18:0/24:1(11Z)); catalysed by transacylase Taz1p (CENPK1137D_1833)

References:
PMID 8196651, PMID 7961476, PMID 15210723, PMID 7476212, PMID 8789261, PMID 9169874, PMID 11544256, PMID 8196765, PMID 24374639, PMID 7608137, PMID 1332308, PMID 8972579, PMID 8203164